AGORA2 Aggregatibacter segnis ATCC 33393: Glutathione metabolism
Organism: Aggregatibacter segnis ATCC 33393
4 reactions and 7 genes.

1. Alanyl Aminopeptidase (Cys-Gly), EC 3.4.11.1, 3.4.11.2, 3.4.11.23, 3.4.13.-, 3.4.13.18
   L-cysteinylglycine + H2O → L-cysteine + Glycine  (cytosol)
   Genes: map [DQN58_RS08050] or DQN58_RS08805 or pepN [DQN58_RS07150] or DQN58_RS01945 or pepB [DQN58_RS05210]
   Rhea 28786; KEGG R00899; MetaNetX MNXR95828

2. Gamma-Glutamylcysteine Synthetase, EC 6.3.2.2
   ATP + L-cysteine + L-glutamate → ADP + gamma-L-Glutamyl-L-cysteine + H+ + phosphate  (cytosol)
   Genes: gshAB [DQN58_RS09655]
   Rhea 13288; KEGG R00894; MetaNetX MNXR100074

3. Glutathione Synthetase, EC 6.3.2.3
   ATP + gamma-L-Glutamyl-L-cysteine + Glycine → ADP + Reduced glutathione + H+ + phosphate  (cytosol)
   Genes: gshAB [DQN58_RS09655]
   Rhea 13560; KEGG R00497; MetaNetX MNXR100450

4. glutathione disulfide reductase, EC 1.8.1.7
   2 Reduced glutathione + NADP+ ⇌ Oxidized glutathione + H+ + NADPH  (cytosol)
   Genes: gorA [DQN58_RS03575]
   MetaNetX MNXR2826